One subsystem of SRR9274929.asm1 (Gibbons-Lab/2021_microbiome_course_data), a genome-scale metabolic model of an organism or community that the file does not name: 15 reactions and 18 genes.
The model file names no subsystems; reactions are grouped by the subsystem or pathway that their identifiers have in BiGG, VMH, KEGG or MetaCyc, so a group may be only a fragment of its pathway.

reaction | equation | compartment | EC | gene rule | PMID
Glucose 6-phosphate dehydrogenase | D-Glucose 6-phosphate + NADP+ <-> 6-phospho-D-glucono-1,5-lactone + H+ + NADPH | cytosol | 1.1.1.363, 1.1.1.49 | k141_1811_199 | -
6-phosphogluconolactonase | 6-phospho-D-glucono-1,5-lactone + H2O -> 6-Phospho-D-gluconate + H+ | cytosol | 3.1.1.31 | k141_1584_1 or k141_1811_199 or k141_1811_201 | -
6-phosphogluconate dehydratase | 6-Phospho-D-gluconate -> 2-Dehydro-3-deoxy-D-gluconate 6-phosphate + H2O | cytosol | 4.2.1.12 | k141_1634_4 | -
2-dehydro-3-deoxy-phosphogluconate aldolase | 2-Dehydro-3-deoxy-D-gluconate 6-phosphate -> Glyceraldehyde 3-phosphate + Pyruvate | cytosol | 4.1.2.14, 4.1.2.55 | k141_839_2 | -
Transaldolase | Glyceraldehyde 3-phosphate + Sedoheptulose 7-phosphate <-> D-Erythrose 4-phosphate + D-Fructose 6-phosphate | cytosol | 2.2.1.2 | k141_1512_63 or k141_727_2 | -
Sedoheptulose 1,7-bisphosphate D-glyceraldehyde-3-phosphate-lyase | Sedoheptulose 1,7-bisphosphate <-> Dihydroxyacetone phosphate + D-Erythrose 4-phosphate | cytosol | 4.1.2.13 | k141_1985_2 or k141_744_2 | -
Transketolase | D-Erythrose 4-phosphate + D-Xylulose 5-phosphate <-> D-Fructose 6-phosphate + Glyceraldehyde 3-phosphate | cytosol | 2.2.1.1 | k141_1512_62 or k141_727_1 | -
Transketolase | Alpha-D-Ribose 5-phosphate + D-Xylulose 5-phosphate <-> Glyceraldehyde 3-phosphate + Sedoheptulose 7-phosphate | cytosol | 2.2.1.1 | k141_1512_62 or k141_727_1 | -
Phosphofructokinase (s7p) | ATP + Sedoheptulose 7-phosphate -> ADP + H+ + Sedoheptulose 1,7-bisphosphate | cytosol | 2.7.1.11 | k141_2471_2 | -
Phosphogluconate dehydrogenase | 6-Phospho-D-gluconate + NADP+ -> CO2 + NADPH + D-Ribulose 5-phosphate | cytosol | 1.1.1.351, 1.1.1.44 | k141_1811_202 | -
Ribulose 5-phosphate 3-epimerase | D-Ribulose 5-phosphate <-> D-Xylulose 5-phosphate | cytosol | 5.1.3.1 | k141_1025_20 or k141_778_1 | -
Phosphoketolase (xylulose-5-phosphate utilizing) | Phosphate + D-Xylulose 5-phosphate -> Acetyl phosphate + Glyceraldehyde 3-phosphate + H2O | cytosol | - | k141_2406_54 | -
Ribose-5-phosphate isomerase | Alpha-D-Ribose 5-phosphate <-> D-Ribulose 5-phosphate | cytosol | 5.3.1.6 | k141_1424_22 | -
Glucose 6 phosphate isomerase | D-Glucose 6-phosphate <-> Beta D glucose 6 phosphate | cytosol | 5.1.3.15, 5.3.1.9 | k141_1811_16 | -
Beta-D-Glucose-6-phosphate NADP+ 1-oxoreductase | Beta D glucose 6 phosphate + NADP+ -> 6-phospho-D-glucono-1,5-lactone + H+ + NADPH | cytosol | 1.1.1.363, 1.1.1.49 | k141_1811_199 | -

Subsystem: Pentose phosphate pathway